Cardiolipin Biosynthesis CL(10:0/13:0/16:0/24:0) (SMP0177050, PW178742)

Organism: Homo sapiens
Category: Metabolic

Description:
Cardiolipin (CL) is an important component of the inner mitochondrial membrane where it constitutes about 20% of the total lipid composition. It is essential for the optimal function of numerous enzymes that are involved in mitochondrial energy metabolism (Wikipedia). Cardiolipin biosynthesis occurs mainly in the mitochondria, but there also exists an alternative synthesis route for CDP-diacylglycerol that takes place in the endoplasmic reticulum. This second route may supplement this pathway. All membrane-localized enzymes are coloured dark green in the image. First, dihydroxyacetone phosphate (or glycerone phosphate) from glycolysis is used by the cytosolic enzyme glycerol-3-phosphate dehydrogenase [NAD(+)] to synthesize sn-glycerol 3-phosphate. Second, the mitochondrial outer membrane enzyme glycerol-3-phosphate acyltransferase esterifies an acyl-group to the sn-1 position of sn-glycerol 3-phosphate to form 1-acyl-sn-glycerol 3-phosphate (lysophosphatidic acid or LPA). Third, the enzyme 1-acyl-sn-glycerol-3-phosphate acyltransferase converts LPA into phosphatidic acid (PA or 1,2-diacyl-sn-glycerol 3-phosphate) by esterifying an acyl-group to the sn-2 position of the glycerol backbone. PA is then transferred to the inner mitochondrial membrane to continue cardiolipin synthesis. Fourth, magnesium-dependent phosphatidate cytidylyltransferase catalyzes the conversion of PA into CDP-diacylglycerol. Fifth, CDP-diacylglycerol--glycerol-3-phosphate 3-phosphatidyltransferase synthesizes phosphatidylglycerophosphate (PGP). Sixth, phosphatidylglycerophosphatase and protein-tyrosine phosphatase dephosphorylates PGP to form phosphatidylglycerol (PG). Last, cardiolipin synthase catalyzes the synthesis of cardiolipin by transferring a phosphatidyl group from a second CDP-diacylglycerol to PG. It requires a divalent metal cation cofactor.

Reactions among these elements:
1. Dihydroxyacetone phosphate + NADH => Glycerol 3-phosphate + NAD; enzyme: Glycerol-3-phosphate dehydrogenase [NAD(+)], cytoplasmic (GPD1)
2. Decanoyl-CoA + Glycerol 3-phosphate => Coenzyme A + LysoPA(10:0/0:0); enzyme: Glycerol-3-phosphate acyltransferase (GPAM), glycerol-3-phosphate acyltransferase
3. LysoPA(10:0/0:0) + Tridecanoyl-CoA => Coenzyme A + PA(10:0/13:0); enzyme: 1-Acyl-sn-glycerol-3-phosphate acyltransferase epsilon

Proteins:
Glycerol-3-phosphate dehydrogenase [NAD(+)], cytoplasmic (GPD1, P21695); 1-Acyl-sn-glycerol-3-phosphate acyltransferase epsilon (AGPAT5, Q9NUQ2); Phosphatidate cytidylyltransferase 2 (CDS2, O95674); CDP-diacylglycerol--glycerol-3-phosphate 3-phosphatidyltransferase, mitochondrial (PGS1, Q32NB8); Phosphatidylglycerophosphatase and protein-tyrosine phosphatase 1 (PTPMT1, Q8WUK0); Cardiolipin synthase (CRLS1, Q9UJA2); Glycerol-3-phosphate acyltransferase

Genes in the diagram:
GPAM

Metabolites:
CDP-DG(16:0/24:0); Coenzyme A; Cytidine monophosphate; Cytidine triphosphate; Decanoyl-CoA; Dihydroxyacetone phosphate; Glycerol 3-phosphate; Hydrogen Ion; LysoPA(10:0/0:0); NAD; NADH; PA(10:0/13:0); PG(16:0/16:0); Phosphate; Pyrophosphate; Tridecanoyl-CoA; Water

References:
PMID 16678169, PMID 21173190, PMID 22409430, PMID 18238778, PMID 16460752, PMID 24549054, PMID 7772607, PMID 14702039, PMID 17974005